Pathway: Biosynthesis of secondary metabolites - Flavonifractor plautii (part 1 of 2)
KEGG pathway fpla01110
Organism: Flavonifractor plautii (Prokaryotes > Bacteria > Clostridia > Flavonifractor)
Projected from a reference pathway through KEGG orthologs, so not all of it need apply to this organism.
Class: Pathway map

Valine/isoleucine biosynthesis, pyruvate => valine / 2-oxobutanoate => isoleucine (module M00019, complete in this genome):
(1) Pyruvate <=> (S)-2-Acetolactate. (S)-2-Acetolactate + CO2 <=> 2 Pyruvate (R00226, EC 2.2.1.6). Catalysed by acetolactate synthase I/II/III large subunit: A4U99_13140; acetolactate synthase I/III small subunit: A4U99_13145.
(2) (S)-2-Acetolactate <=> 3-Hydroxy-3-methyl-2-oxobutanoic acid (R05071, EC 1.1.1.86). Catalysed by ketol-acid reductoisomerase: A4U99_13155.
(3) 3-Hydroxy-3-methyl-2-oxobutanoic acid <=> (R)-2,3-Dihydroxy-3-methylbutanoate. (R)-2,3-Dihydroxy-3-methylbutanoate + NADP+ <=> 3-Hydroxy-3-methyl-2-oxobutanoic acid + NADPH + H+ (R04440, EC 1.1.1.86). Catalysed by ketol-acid reductoisomerase: A4U99_13155.
- Alternative to steps 2-3: (S)-2-Acetolactate => (R)-2,3-Dihydroxy-3-methylbutanoate. (R)-2,3-Dihydroxy-3-methylbutanoate + NADP+ <=> (S)-2-Acetolactate + NADPH + H+ (R04439, EC 1.1.1.86). Catalysed by ketol-acid reductoisomerase: A4U99_13155.
(4) (R)-2,3-Dihydroxy-3-methylbutanoate <=> 3-Methyl-2-oxobutanoic acid. (R)-2,3-Dihydroxy-3-methylbutanoate <=> 3-Methyl-2-oxobutanoic acid + H2O (R04441, EC 4.2.1.9). Catalysed by dihydroxy-acid dehydratase: A4U99_05310, A4U99_15610.
(5) 3-Methyl-2-oxobutanoic acid <=> L-Valine. L-Valine + 2-Oxoglutarate <=> 3-Methyl-2-oxobutanoic acid + L-Glutamate (R01214, EC 2.6.1.42). Catalysed by branched-chain amino acid aminotransferase: A4U99_00860.
(6) New starting compound: 2-Oxobutanoate <=> (S)-2-Aceto-2-hydroxybutanoate. Pyruvate + 2-Oxobutanoate <=> (S)-2-Aceto-2-hydroxybutanoate + CO2 (R08648, EC 2.2.1.6). Catalysed by acetolactate synthase I/II/III large subunit: A4U99_13140; acetolactate synthase I/III small subunit: A4U99_13145.
(7) (S)-2-Aceto-2-hydroxybutanoate <=> (R)-3-Hydroxy-3-methyl-2-oxopentanoate (R05069, EC 1.1.1.86). Catalysed by ketol-acid reductoisomerase: A4U99_13155.
(8) (R)-3-Hydroxy-3-methyl-2-oxopentanoate <=> (R)-2,3-Dihydroxy-3-methylpentanoate. (R)-2,3-Dihydroxy-3-methylpentanoate + NADP+ <=> (R)-3-Hydroxy-3-methyl-2-oxopentanoate + NADPH + H+ (R05068, EC 1.1.1.86). Catalysed by ketol-acid reductoisomerase: A4U99_13155.
(9) (R)-2,3-Dihydroxy-3-methylpentanoate <=> (S)-3-Methyl-2-oxopentanoic acid. (R)-2,3-Dihydroxy-3-methylpentanoate <=> (S)-3-Methyl-2-oxopentanoic acid + H2O (R05070, EC 4.2.1.9). Catalysed by dihydroxy-acid dehydratase: A4U99_05310, A4U99_15610.
(10) (S)-3-Methyl-2-oxopentanoic acid <=> L-Isoleucine. L-Isoleucine + 2-Oxoglutarate <=> (S)-3-Methyl-2-oxopentanoic acid + L-Glutamate (R02199, EC 2.6.1.42). Catalysed by branched-chain amino acid aminotransferase: A4U99_00860.

Threonine biosynthesis, aspartate => homoserine => threonine (module M00018, complete in this genome):
(1) L-Aspartate <=> 4-Phospho-L-aspartate. ATP + L-Aspartate <=> ADP + 4-Phospho-L-aspartate (R00480, EC 2.7.2.4). Catalysed by aspartate kinase: A4U99_08135.
(2) 4-Phospho-L-aspartate <=> L-Aspartate 4-semialdehyde. L-Aspartate 4-semialdehyde + Orthophosphate + NADP+ <=> 4-Phospho-L-aspartate + NADPH + H+ (R02291, EC 1.2.1.11). Catalysed by aspartate-semialdehyde dehydrogenase: A4U99_09585.
(3) L-Aspartate 4-semialdehyde <=> L-Homoserine. L-Homoserine + NAD+ <=> L-Aspartate 4-semialdehyde + NADH + H+ (R01773, EC 1.1.1.3). Catalysed by homoserine dehydrogenase: A4U99_08130. Alternatively: L-Homoserine + NADP+ <=> L-Aspartate 4-semialdehyde + NADPH + H+ (R01775, EC 1.1.1.3). Catalysed by homoserine dehydrogenase: A4U99_08130.
(4) L-Homoserine <=> O-Phospho-L-homoserine. ATP + L-Homoserine <=> ADP + O-Phospho-L-homoserine (R01771, EC 2.7.1.39). Catalysed by phosphoserine / homoserine phosphotransferase: A4U99_13820.
(5) O-Phospho-L-homoserine <=> L-Threonine. O-Phospho-L-homoserine + H2O <=> L-Threonine + Orthophosphate (R01466, EC 4.2.3.1). Catalysed by threonine synthase: A4U99_00215, A4U99_09000.

Leucine biosynthesis, 2-oxoisovalerate => 2-oxoisocaproate (module M00432, complete in this genome):
(1) 3-Methyl-2-oxobutanoic acid + Acetyl-CoA <=> alpha-Isopropylmalate. alpha-Isopropylmalate + CoA <=> Acetyl-CoA + 3-Methyl-2-oxobutanoic acid + H2O (R01213, EC 2.3.3.13). Catalysed by 2-isopropylmalate synthase: A4U99_08155.
(2) alpha-Isopropylmalate <=> (2R,3S)-3-Isopropylmalate. alpha-Isopropylmalate <=> 2-Isopropylmaleate + H2O (R03968, EC 4.2.1.33). Catalysed by 3-isopropylmalate/(R)-2-methylmalate dehydratase large subunit: A4U99_09255; 3-isopropylmalate/(R)-2-methylmalate dehydratase small subunit: leuD (A4U99_09260). Then: (2R,3S)-3-Isopropylmalate <=> 2-Isopropylmaleate + H2O (R04001, EC 4.2.1.33). Catalysed by 3-isopropylmalate/(R)-2-methylmalate dehydratase large subunit: A4U99_09255; 3-isopropylmalate/(R)-2-methylmalate dehydratase small subunit: leuD.
(3) (2R,3S)-3-Isopropylmalate => 4-Methyl-2-oxopentanoate. (2R,3S)-3-Isopropylmalate + NAD+ <=> (2S)-2-Isopropyl-3-oxosuccinate + NADH + H+ (R04426, EC 1.1.1.85). Catalysed by 3-isopropylmalate dehydrogenase: A4U99_00790, A4U99_09265. Then: 4-Methyl-2-oxopentanoate + CO2 <=> (2S)-2-Isopropyl-3-oxosuccinate (R01652). Non-enzymatic.

Cysteine biosynthesis, serine => cysteine (module M00021, complete in this genome):
(1) L-Serine <=> O-Acetyl-L-serine. L-Serine + Acetyl-CoA <=> O-Acetyl-L-serine + CoA (R00586, EC 2.3.1.30). Catalysed by serine O-acetyltransferase: A4U99_11485.
(2) O-Acetyl-L-serine + Hydrogen sulfide <=> L-Cysteine. O-Acetyl-L-serine + Hydrogen sulfide <=> L-Cysteine + Acetate (R00897, EC 2.5.1.47). Catalysed by cysteine synthase: A4U99_00220, A4U99_16565.

Histidine biosynthesis, PRPP => histidine (module M00026, partly present):
(1) 5-Phospho-alpha-D-ribose 1-diphosphate <=> 1-(5-Phospho-D-ribosyl)-ATP. 1-(5-Phospho-D-ribosyl)-ATP + Diphosphate <=> ATP + 5-Phospho-alpha-D-ribose 1-diphosphate (R01071, EC 2.4.2.17). Catalysed by ATP phosphoribosyltransferase: A4U99_10640; ATP phosphoribosyltransferase regulatory subunit: A4U99_10645.
(2) 1-(5-Phospho-D-ribosyl)-ATP <=> Phosphoribosyl-AMP. 1-(5-Phospho-D-ribosyl)-ATP + H2O <=> Phosphoribosyl-AMP + Diphosphate (R04035, EC 3.6.1.31). Catalysed by phosphoribosyl-ATP pyrophosphohydrolase: A4U99_10610.
(3) Phosphoribosyl-AMP <=> 5-(5-Phospho-D-ribosylaminoformimino)-1-(5-phosphoribosyl)-imidazole-4-carboxamide. Reaction R04037. No gene is listed for this step.
(4) 5-(5-Phospho-D-ribosylaminoformimino)-1-(5-phosphoribosyl)-imidazole-4-carboxamide <=> N-(5'-Phospho-D-1'-ribulosylformimino)-5-amino-1-(5''-phospho-D-ribosyl)-4-imidazolecarboxamide (R04640, EC 5.3.1.16). Catalysed by phosphoribosylformimino-5-aminoimidazole carboxamide ribotide isomerase: A4U99_10625.
(5) N-(5'-Phospho-D-1'-ribulosylformimino)-5-amino-1-(5''-phospho-D-ribosyl)-4-imidazolecarboxamide <=> D-erythro-1-(Imidazol-4-yl)glycerol 3-phosphate. N-(5'-Phospho-D-1'-ribulosylformimino)-5-amino-1-(5''-phospho-D-ribosyl)-4-imidazolecarboxamide + L-Glutamine <=> D-erythro-1-(Imidazol-4-yl)glycerol 3-phosphate + 1-(5'-Phosphoribosyl)-5-amino-4-imidazolecarboxamide + L-Glutamate (R04558, EC 4.3.2.10). Catalysed by imidazole glycerol-phosphate synthase subunit HisF: A4U99_10620; imidazole glycerol-phosphate synthase subunit HisH: A4U99_10630.
(6) D-erythro-1-(Imidazol-4-yl)glycerol 3-phosphate <=> 3-(Imidazol-4-yl)-2-oxopropyl phosphate. D-erythro-1-(Imidazol-4-yl)glycerol 3-phosphate <=> 3-(Imidazol-4-yl)-2-oxopropyl phosphate + H2O (R03457, EC 4.2.1.19). Catalysed by imidazoleglycerol-phosphate dehydratase: A4U99_10650.
(7) 3-(Imidazol-4-yl)-2-oxopropyl phosphate <=> L-Histidinol phosphate. L-Histidinol phosphate + 2-Oxoglutarate <=> 3-(Imidazol-4-yl)-2-oxopropyl phosphate + L-Glutamate (R03243, EC 2.6.1.9). Catalysed by histidinol-phosphate aminotransferase: A4U99_10655.
(8) L-Histidinol phosphate <=> L-Histidinol. L-Histidinol phosphate + H2O <=> L-Histidinol + Orthophosphate (R03013, EC 3.1.3.15). Catalysed by histidinol-phosphatase (PHP family): A4U99_04195.
(9) L-Histidinol <=> L-Histidinal. L-Histidinol + NAD+ <=> L-Histidinal + NADH + H+ (R03012, EC 1.1.1.23). Catalysed by histidinol dehydrogenase: A4U99_10635.
(10) L-Histidinal <=> L-Histidine. L-Histidinal + H2O + NAD+ <=> L-Histidine + NADH + H+ (R01163, EC 1.1.1.23). Catalysed by histidinol dehydrogenase: A4U99_10635.

Lysine biosynthesis, DAP aminotransferase pathway, aspartate => lysine (module M00527, partly present):
(1) L-Aspartate <=> 4-Phospho-L-aspartate. Reaction R00480 (A4U99_08135), as in step 1 of module M00018.
(2) 4-Phospho-L-aspartate <=> L-Aspartate 4-semialdehyde. Reaction R02291 (A4U99_09585), as in step 2 of module M00018.
(3) L-Aspartate 4-semialdehyde <=> (2S,4S)-4-Hydroxy-2,3,4,5-tetrahydrodipicolinate. L-Aspartate 4-semialdehyde + Pyruvate <=> (2S,4S)-4-Hydroxy-2,3,4,5-tetrahydrodipicolinate + H2O (R10147, EC 4.3.3.7). Catalysed by 4-hydroxy-tetrahydrodipicolinate synthase: A4U99_09590, A4U99_15375.
(4) (2S,4S)-4-Hydroxy-2,3,4,5-tetrahydrodipicolinate <=> 2,3,4,5-Tetrahydrodipicolinate. 2,3,4,5-Tetrahydrodipicolinate + NAD+ + H2O <=> (2S,4S)-4-Hydroxy-2,3,4,5-tetrahydrodipicolinate + NADH + H+ (R04198, EC 1.17.1.8). Catalysed by 4-hydroxy-tetrahydrodipicolinate reductase: A4U99_09595. Alternatively: 2,3,4,5-Tetrahydrodipicolinate + NADP+ + H2O <=> (2S,4S)-4-Hydroxy-2,3,4,5-tetrahydrodipicolinate + NADPH + H+ (R04199, EC 1.17.1.8). Catalysed by 4-hydroxy-tetrahydrodipicolinate reductase: A4U99_09595.
(5) 2,3,4,5-Tetrahydrodipicolinate <=> LL-2,6-Diaminoheptanedioate. Reaction R07613. No gene is listed for this step.
(6) LL-2,6-Diaminoheptanedioate <=> meso-2,6-Diaminoheptanedioate (R02735, EC 5.1.1.7). Catalysed by diaminopimelate epimerase: A4U99_15400.
(7) meso-2,6-Diaminoheptanedioate <=> L-Lysine. meso-2,6-Diaminoheptanedioate <=> L-Lysine + CO2 (R00451, EC 4.1.1.20). Catalysed by diaminopimelate decarboxylase: A4U99_15410.

C5 isoprenoid biosynthesis, non-mevalonate pathway (module M00096, partly present):
(1) D-Glyceraldehyde 3-phosphate + Pyruvate <=> 1-Deoxy-D-xylulose 5-phosphate. Pyruvate + D-Glyceraldehyde 3-phosphate <=> 1-Deoxy-D-xylulose 5-phosphate + CO2 (R05636, EC 2.2.1.7). Catalysed by 1-deoxy-D-xylulose-5-phosphate synthase: A4U99_09630.
(2) 1-Deoxy-D-xylulose 5-phosphate <=> 2-C-Methyl-D-erythritol 4-phosphate. 2-C-Methyl-D-erythritol 4-phosphate + NADP+ <=> 1-Deoxy-D-xylulose 5-phosphate + NADPH + H+ (R05688, EC 1.1.1.267). Catalysed by 1-deoxy-D-xylulose-5-phosphate reductoisomerase: A4U99_08845.
(3) 2-C-Methyl-D-erythritol 4-phosphate <=> 4-(Cytidine 5'-diphospho)-2-C-methyl-D-erythritol. 2-C-Methyl-D-erythritol 4-phosphate + CTP <=> 4-(Cytidine 5'-diphospho)-2-C-methyl-D-erythritol + Diphosphate (R05633, EC 2.7.7.60). Catalysed by 2-C-methyl-D-erythritol 4-phosphate cytidylyltransferase: A4U99_09105.
(4) 4-(Cytidine 5'-diphospho)-2-C-methyl-D-erythritol <=> 2-Phospho-4-(cytidine 5'-diphospho)-2-C-methyl-D-erythritol. 4-(Cytidine 5'-diphospho)-2-C-methyl-D-erythritol + ATP <=> 2-Phospho-4-(cytidine 5'-diphospho)-2-C-methyl-D-erythritol + ADP (R05634, EC 2.7.1.148). Catalysed by 4-diphosphocytidyl-2-C-methyl-D-erythritol kinase: A4U99_13810.
(5) 2-Phospho-4-(cytidine 5'-diphospho)-2-C-methyl-D-erythritol <=> 2-C-Methyl-D-erythritol 2,4-cyclodiphosphate. 2-Phospho-4-(cytidine 5'-diphospho)-2-C-methyl-D-erythritol <=> 2-C-Methyl-D-erythritol 2,4-cyclodiphosphate + CMP (R05637, EC 4.6.1.12). Catalysed by 2-C-methyl-D-erythritol 2,4-cyclodiphosphate synthase: A4U99_09110.
(6) 2-C-Methyl-D-erythritol 2,4-cyclodiphosphate <=> 1-Hydroxy-2-methyl-2-butenyl 4-diphosphate. 2-C-Methyl-D-erythritol 2,4-cyclodiphosphate + 2 Reduced ferredoxin <=> 1-Hydroxy-2-methyl-2-butenyl 4-diphosphate + H2O + 2 Oxidized ferredoxin (R08689, EC 1.17.7.1). Catalysed by (E)-4-hydroxy-3-methylbut-2-enyl-diphosphate synthase: A4U99_08855. Alternatively: 1-Hydroxy-2-methyl-2-butenyl 4-diphosphate + H2O + Oxidized flavodoxin <=> 2-C-Methyl-D-erythritol 2,4-cyclodiphosphate + Reduced flavodoxin (R10859, EC 1.17.7.3). Catalysed by (E)-4-hydroxy-3-methylbut-2-enyl-diphosphate synthase: A4U99_08855.
(7) 1-Hydroxy-2-methyl-2-butenyl 4-diphosphate <=> Isopentenyl diphosphate. Reaction R05884. No gene is listed for this step.
(8) Isopentenyl diphosphate <=> Dimethylallyl diphosphate. Reaction R01123. No gene is listed for this step.

Shikimate pathway, phosphoenolpyruvate + erythrose-4P => chorismate (module M00022, partly present):
(1) Phosphoenolpyruvate + D-Erythrose 4-phosphate <=> 2-Dehydro-3-deoxy-D-arabino-heptonate 7-phosphate. Phosphoenolpyruvate + D-Erythrose 4-phosphate + H2O <=> 2-Dehydro-3-deoxy-D-arabino-heptonate 7-phosphate + Orthophosphate (R01826, EC 2.5.1.54). Catalysed by 3-deoxy-7-phosphoheptulonate synthase: A4U99_01750, A4U99_16545.
(2) 2-Dehydro-3-deoxy-D-arabino-heptonate 7-phosphate <=> 3-Dehydroquinate. 2-Dehydro-3-deoxy-D-arabino-heptonate 7-phosphate <=> 3-Dehydroquinate + Orthophosphate (R03083, EC 4.2.3.4). Catalysed by 3-dehydroquinate synthase: A4U99_01755.
(3) 3-Dehydroquinate <=> 3-Dehydroshikimate. 3-Dehydroquinate <=> 3-Dehydroshikimate + H2O (R03084, EC 4.2.1.10). Catalysed by 3-dehydroquinate dehydratase II: A4U99_01780.
(4) 3-Dehydroshikimate <=> Shikimate. Reaction R02413. No gene is listed for this step.
(5) Shikimate <=> Shikimate 3-phosphate. ATP + Shikimate <=> ADP + Shikimate 3-phosphate (R02412, EC 2.7.1.71). Catalysed by shikimate kinase: A4U99_01775, A4U99_17910.
(6) Shikimate 3-phosphate <=> 5-O-(1-Carboxyvinyl)-3-phosphoshikimate. Phosphoenolpyruvate + Shikimate 3-phosphate <=> Orthophosphate + 5-O-(1-Carboxyvinyl)-3-phosphoshikimate (R03460, EC 2.5.1.19). Catalysed by 3-phosphoshikimate 1-carboxyvinyltransferase: A4U99_01760.
(7) 5-O-(1-Carboxyvinyl)-3-phosphoshikimate <=> Chorismate. 5-O-(1-Carboxyvinyl)-3-phosphoshikimate <=> Chorismate + Orthophosphate (R01714, EC 4.2.3.5). Catalysed by chorismate synthase: A4U99_01765.

Heme biosynthesis, plants and bacteria, glutamate => heme (module M00121, partly present):
(1) L-Glutamate <=> L-Glutamyl-tRNA(Glu). tRNA(Glu) + L-Glutamate + ATP <=> L-Glutamyl-tRNA(Glu) + Diphosphate + AMP (R05578, EC 6.1.1.17). Catalysed by glutamyl-tRNA synthetase: A4U99_07260, A4U99_10295.
(2) L-Glutamyl-tRNA(Glu) <=> (S)-4-Amino-5-oxopentanoate. L-Glutamyl-tRNA(Glu) + NADPH + H+ <=> (S)-4-Amino-5-oxopentanoate + tRNA(Glu) + NADP+ (R04109, EC 1.2.1.70). Catalysed by glutamyl-tRNA reductase: A4U99_04165.
(3) (S)-4-Amino-5-oxopentanoate <=> 5-Aminolevulinate. 5-Aminolevulinate <=> (S)-4-Amino-5-oxopentanoate (R02272, EC 5.4.3.8). Catalysed by glutamate-1-semialdehyde 2,1-aminomutase: A4U99_04185.
(4) 5-Aminolevulinate <=> Porphobilinogen. 2 5-Aminolevulinate <=> Porphobilinogen + 2 H2O (R00036, EC 4.2.1.24). Catalysed by porphobilinogen synthase: A4U99_04180.
(5) Porphobilinogen <=> Hydroxymethylbilane. 4 Porphobilinogen + H2O <=> Hydroxymethylbilane + 4 Ammonia (R00084, EC 2.5.1.61). Catalysed by hydroxymethylbilane synthase: A4U99_04170.
(6) Hydroxymethylbilane <=> Uroporphyrinogen III. Hydroxymethylbilane <=> Uroporphyrinogen III + H2O (R03165, EC 4.2.1.75). Catalysed by uroporphyrinogen III methyltransferase / synthase: A4U99_04175.
(7) Uroporphyrinogen III <=> Coproporphyrinogen III. Reaction R03197. No gene is listed for this step.
(8) Coproporphyrinogen III <=> Protoporphyrinogen IX. Reaction R03220 or R06895. No gene is listed for this step.
(9) Protoporphyrinogen IX => Protoporphyrin. Reaction R03222 or R09489 or R12605. No gene is listed for this step.
(10) Protoporphyrin <=> Heme. Reaction R00310. No gene is listed for this step.

Ornithine-ammonia cycle (module M00978, partly present):
(1) Ammonia <=> L-Glutamine. ATP + L-Glutamate + Ammonia <=> ADP + Orthophosphate + L-Glutamine (R00253, EC 6.3.1.2). Catalysed by glutamine synthetase: A4U99_10995, A4U99_11155.
(2) L-Glutamine <=> Carbamoyl phosphate. 2 ATP + L-Glutamine + HCO3- + H2O <=> 2 ADP + Orthophosphate + L-Glutamate + Carbamoyl phosphate (R00575, EC 6.3.5.5). Catalysed by carbamoyl-phosphate synthase large subunit: A4U99_07085; carbamoyl-phosphate synthase small subunit: A4U99_07080.
(3) Carbamoyl phosphate <=> L-Citrulline. Carbamoyl phosphate + L-Ornithine <=> Orthophosphate + L-Citrulline (R01398, EC 2.1.3.3). Catalysed by ornithine carbamoyltransferase: A4U99_11020.
(4) L-Citrulline <=> N-(L-Arginino)succinate. ATP + L-Citrulline + L-Aspartate <=> AMP + Diphosphate + N-(L-Arginino)succinate (R01954, EC 6.3.4.5). Catalysed by argininosuccinate synthase: A4U99_11050.
(5) N-(L-Arginino)succinate <=> L-Arginine. N-(L-Arginino)succinate <=> Fumarate + L-Arginine (R01086, EC 4.3.2.1). Catalysed by argininosuccinate lyase: A4U99_11045, A4U99_15595.
(6) L-Arginine <=> CO2 + Ammonia. Reaction R13308. No gene is listed for this step.

Phenylalanine biosynthesis, chorismate => phenylpyruvate => phenylalanine (module M00024, partly present):
(1) Chorismate <=> Prephenate (R01715, EC 5.4.99.5). Catalysed by chorismate mutase: A4U99_08125; chorismate mutase / prephenate dehydratase: A4U99_01770.
(2) Prephenate <=> Phenylpyruvate. Prephenate <=> Phenylpyruvate + H2O + CO2 (R01373, EC 4.2.1.51). Catalysed by chorismate mutase / prephenate dehydratase: A4U99_01770.
(3) Phenylpyruvate <=> L-Phenylalanine. L-Phenylalanine + 2-Oxoglutarate <=> Phenylpyruvate + L-Glutamate (R00694, EC 2.6.1.1, 2.6.1.9). Catalysed by aspartate aminotransferase: A4U99_09285; histidinol-phosphate aminotransferase: A4U99_10655.

C10-C20 isoprenoid biosynthesis, bacteria (module M00364, partly present):
(1) Dimethylallyl diphosphate + Isopentenyl diphosphate <=> Geranyl diphosphate. Dimethylallyl diphosphate + Isopentenyl diphosphate <=> Diphosphate + Geranyl diphosphate (R01658, EC 2.5.1.1). Catalysed by geranylgeranyl diphosphate synthase, type II: A4U99_09640.
(2) Geranyl diphosphate + Isopentenyl diphosphate <=> trans,trans-Farnesyl diphosphate. Geranyl diphosphate + Isopentenyl diphosphate <=> Diphosphate + trans,trans-Farnesyl diphosphate (R02003, EC 2.5.1.10). Catalysed by geranylgeranyl diphosphate synthase, type II: A4U99_09640.
(3) trans,trans-Farnesyl diphosphate + Isopentenyl diphosphate <=> Geranylgeranyl diphosphate. trans,trans-Farnesyl diphosphate + Isopentenyl diphosphate <=> Diphosphate + Geranylgeranyl diphosphate (R02061, EC 2.5.1.29). Catalysed by geranylgeranyl diphosphate synthase, type II: A4U99_09640.

Trehalose biosynthesis, D-glucose-1P => trehalose (module M00565, partly present):
(1) D-Glucose 1-phosphate <=> ADP-glucose. ATP + D-Glucose 1-phosphate <=> Diphosphate + ADP-glucose (R00948, EC 2.7.7.27). Catalysed by glucose-1-phosphate adenylyltransferase: A4U99_04255, A4U99_04260.
(2) ADP-glucose <=> Amylose. ADP-glucose + Amylose <=> ADP + Amylose (R02421, EC 2.4.1.21). Catalysed by starch synthase: A4U99_04250.
(3) Amylose <=> Starch (R02110, EC 2.4.1.18). Catalysed by 1,4-alpha-glucan branching enzyme: A4U99_04265.
(4) Starch <=> Maltodextrin. Reaction R11261. No gene is listed for this step.
(5) Maltodextrin <=> 1-alpha-D-[(1->4)-alpha-D-Glucosyl](n-1)-alpha-D-glucopyranoside. Reaction R01824. No gene is listed for this step.
(6) 1-alpha-D-[(1->4)-alpha-D-Glucosyl](n-1)-alpha-D-glucopyranoside <=> alpha,alpha-Trehalose. Reaction R11256. No gene is listed for this step.

Further reactions:
- 3-Oxo-OPC8-CoA <=> OPC6-CoA. OPC6-CoA + Acetyl-CoA <=> CoA + 3-Oxo-OPC8-CoA (R07891, EC 2.3.1.16). Catalysed by acetyl-CoA acyltransferase: A4U99_13610, A4U99_00555, A4U99_02435.
- 3-Oxo-OPC6-CoA <=> OPC4-CoA. OPC4-CoA + Acetyl-CoA <=> CoA + 3-Oxo-OPC6-CoA (R07895, EC 2.3.1.16). Catalysed by acetyl-CoA acyltransferase: A4U99_13610, A4U99_00555, A4U99_02435.
- 3-Oxo-OPC4-CoA <=> (+)-7-Isojasmonic acid CoA. (+)-7-Isojasmonic acid CoA + Acetyl-CoA <=> CoA + 3-Oxo-OPC4-CoA (R07899, EC 2.3.1.16). Catalysed by acetyl-CoA acyltransferase: A4U99_13610, A4U99_00555, A4U99_02435.
- Acetyl-CoA <=> Acetoacetyl-CoA. 2 Acetyl-CoA <=> CoA + Acetoacetyl-CoA (R00238, EC 2.3.1.16, 2.3.1.9). Catalysed by acetyl-CoA C-acetyltransferase: A4U99_00290, A4U99_00665, A4U99_13610, A4U99_15895; acetyl-CoA acyltransferase: A4U99_13610, A4U99_00555, A4U99_02435.
- (S)-3-Hydroxy-3-methylglutaryl-CoA <=> (R)-Mevalonate. (R)-Mevalonate + CoA + 2 NAD+ <=> (S)-3-Hydroxy-3-methylglutaryl-CoA + 2 NADH + 2 H+ (R02081, EC 1.1.1.88). Catalysed by hydroxymethylglutaryl-CoA reductase: A4U99_15820.
- 2-Phosphoglycolate <=> Glycolate. 2-Phosphoglycolate + H2O <=> Glycolate + Orthophosphate (R01334, EC 3.1.3.18). Catalysed by phosphoglycolate phosphatase: A4U99_08015, A4U99_14680, A4U99_17465.
- Glycine <=> L-Serine. 5,10-Methylenetetrahydrofolate + Glycine + H2O <=> Tetrahydrofolate + L-Serine (R00945, EC 2.1.2.1). Catalysed by glycine hydroxymethyltransferase: glyA (A4U99_10235).
- Glycine <=> Ammonia. Glycine + Tetrahydrofolate + NAD+ <=> 5,10-Methylenetetrahydrofolate + Ammonia + CO2 + NADH + H+ (R01221, EC 1.4.1.27). Catalysed by glycine cleavage system P protein (glycine dehydrogenase) subunit 1: A4U99_15005; glycine cleavage system P protein (glycine dehydrogenase) subunit 2: A4U99_15010; dihydrolipoyl dehydrogenase: A4U99_06850, A4U99_13640, A4U99_15015; glycine cleavage system T protein (aminomethyltransferase): A4U99_14995; glycine cleavage system H protein: A4U99_15000.
- Riboflavin <=> FMN. ATP + Riboflavin <=> ADP + FMN (R00549, EC 2.7.1.26). Catalysed by riboflavin kinase / FMN adenylyltransferase: A4U99_16440.
- FMN <=> FAD. ATP + FMN <=> Diphosphate + FAD (R00161, EC 2.7.7.2). Catalysed by riboflavin kinase / FMN adenylyltransferase: A4U99_16440.
- D-Fructose 6-phosphate <=> D-Mannose 6-phosphate. D-Mannose 6-phosphate <=> D-Fructose 6-phosphate (R00772, EC 5.3.1.8). Catalysed by mannose-6-phosphate isomerase: A4U99_07185.
- D-Mannose 6-phosphate <=> D-Mannose 1-phosphate (R01818, EC 5.4.2.8). Catalysed by mannose-1-phosphate guanylyltransferase / phosphomannomutase: A4U99_14210.
- D-Mannose 1-phosphate <=> GDP-mannose. GTP + D-Mannose 1-phosphate <=> Diphosphate + GDP-mannose (R00885, EC 2.7.7.13). Catalysed by mannose-1-phosphate guanylyltransferase / phosphomannomutase: A4U99_14210.
- Uroporphyrinogen III <=> Precorrin 2. 2 S-Adenosyl-L-methionine + Uroporphyrinogen III <=> 2 S-Adenosyl-L-homocysteine + Precorrin 2 (R03194, EC 2.1.1.107). Catalysed by uroporphyrinogen III methyltransferase / synthase: A4U99_04175.
- Anthraniloyl-CoA <=> 2-Methylquinolin-4-ol. Anthraniloyl-CoA + 2 Malonyl-CoA <=> 2-Methylquinolin-4-ol + 3 CO2 + 3 CoA (R12049, EC 2.3.1.-). Catalysed by acyl carrier protein: A4U99_11835, A4U99_12790.
- Indoleglycerol phosphate <=> Indole. Indoleglycerol phosphate <=> Indole + D-Glyceraldehyde 3-phosphate (R02340, EC 4.2.1.20). Catalysed by tryptophan synthase beta chain: A4U99_00365.
- L-Methionine <=> S-Adenosyl-L-methionine. Orthophosphate + Diphosphate + S-Adenosyl-L-methionine <=> ATP + L-Methionine + H2O (R00177, EC 2.5.1.6). Catalysed by S-adenosylmethionine synthetase: A4U99_04040.
- Acetyl-CoA + Oxaloacetate <=> Citrate. Citrate + CoA <=> Acetyl-CoA + H2O + Oxaloacetate (R00351, EC 2.3.3.1). Catalysed by citrate synthase: A4U99_05780, A4U99_16760.
- Citrate <=> cis-Aconitate. Citrate <=> cis-Aconitate + H2O (R01325, EC 4.2.1.3). Catalysed by aconitate hydratase: A4U99_10520.
- cis-Aconitate <=> Isocitrate. Isocitrate <=> cis-Aconitate + H2O (R01900, EC 4.2.1.3). Catalysed by aconitate hydratase: A4U99_10520.
- Indoleglycerol phosphate <=> L-Tryptophan. L-Serine + Indoleglycerol phosphate <=> L-Tryptophan + D-Glyceraldehyde 3-phosphate + H2O (R02722, EC 4.2.1.20). Catalysed by tryptophan synthase beta chain: A4U99_00365.
- 2-Dehydropantoate <=> (R)-Pantoate. (R)-Pantoate + NADP+ <=> 2-Dehydropantoate + NADPH + H+ (R02472, EC 1.1.1.169). Catalysed by 2-dehydropantoate 2-reductase: A4U99_15795.
- L-Ornithine <=> D-Ornithine (R00672, EC 5.1.1.12). Catalysed by ornithine racemase: A4U99_03650, A4U99_15130.
- L-Arogenate <=> L-Phenylalanine. L-Arogenate <=> L-Phenylalanine + H2O + CO2 (R00691, EC 4.2.1.51). Catalysed by chorismate mutase / prephenate dehydratase: A4U99_01770.
- trans,trans-Farnesyl diphosphate <=> di-trans,poly-cis-Undecaprenyl diphosphate. trans,trans-Farnesyl diphosphate + 8 Isopentenyl diphosphate <=> di-trans,poly-cis-Undecaprenyl diphosphate + 8 Diphosphate (R06447, EC 2.5.1.31). Catalysed by undecaprenyl diphosphate synthase: A4U99_08835.
- Acyl-carrier protein + Malonyl-CoA <=> Malonyl-[acyl-carrier protein]. Malonyl-CoA + Acyl-carrier protein <=> CoA + Malonyl-[acyl-carrier protein] (R01626, EC 2.3.1.39). Catalysed by [acyl-carrier-protein] S-malonyltransferase: A4U99_11870.
- Acetyl-CoA <=> Malonyl-CoA. ATP + Acetyl-CoA + HCO3- <=> ADP + Orthophosphate + Malonyl-CoA (R00742, EC 6.4.1.2). Catalysed by acetyl-CoA carboxylase, biotin carboxylase subunit: A4U99_11845; acetyl-CoA carboxylase carboxyl transferase subunit alpha: A4U99_11855; acetyl-CoA carboxylase carboxyl transferase subunit beta: A4U99_11850; acetyl-CoA carboxylase biotin carboxyl carrier protein: A4U99_11840.
- Acetaldehyde <=> Acetate. Acetaldehyde + NAD+ + H2O <=> Acetate + NADH + H+ (R00710, EC 1.2.1.3). Catalysed by aldehyde dehydrogenase (NAD+): A4U99_05100.
- Propanoyl-CoA + Acetyl-CoA <=> 2-Methylacetoacetyl-CoA. Propanoyl-CoA + Acetyl-CoA <=> CoA + 2-Methylacetoacetyl-CoA (R00927, EC 2.3.1.16). Catalysed by acetyl-CoA acyltransferase: A4U99_13610, A4U99_00555, A4U99_02435.
